16bestgem Phaeodactylum tricornutum: 3-phosphoinositide degradation
Organism: Phaeodactylum tricornutum
3 reactions and 10 genes.

- a 1-phosphatidyl-1D-myo-inositol 3-phosphate + H2O => a 1-phosphatidyl-1D-myo-inositol + phosphate in the cytosol. 1-phosphatidyl-1D-myo-inositol-3-phosphate 3-phosphohydrolase, encoded by (PHATRDRAFT_49487) or (PHATRDRAFT_50076) or (PHATRDRAFT_9639) or (PHATRDRAFT_3295) or (PHATRDRAFT_22554) or (PHATRDRAFT_47700).
- a 1-phosphatidyl-1D-myo-inositol 4,5-bisphosphate + H2O => a 1-phosphatidyl-1D-myo-inositol 4-phosphate + phosphate in the cytosol. IP3 phosphatase, encoded by (PHATR_43917) or (PHATRDRAFT_9639) or (PHATRDRAFT_44344) or (PHATRDRAFT_573) or (PHATRDRAFT_43165).
- 1-phosphatidyl-1D-myo-inositol 3,4,5-trisphosphate + H2O => a 1-phosphatidyl-1D-myo-inositol 3,4-bisphosphate + phosphate in the cytosol. 1-phosphatidyl-1D-myo-inositol-3,4,5-trisphosphate 5-phosphohydrolase, encoded by PHATRDRAFT_44344.